# Pantothenate and CoA biosynthesis - Enterococcus faecium T110
KEGG pathway eft00770
Organism: Enterococcus faecium T110 (Prokaryotes > Bacteria > Bacilli > Enterococcus)
The steps and any description are KEGG's general ones. This genome's genes are matched to them by orthology.
Class: Metabolism > Metabolism of cofactors and vitamins

[Coenzyme A biosynthesis, pantothenate => CoA (module M00120, complete in this genome)]
1) Pantothenate => D-4'-Phosphopantothenate. ATP + Pantothenate <=> ADP + D-4'-Phosphopantothenate (R03018, EC 2.7.1.33). Catalysed by type I pantothenate kinase: M395_00180.
2) D-4'-Phosphopantothenate => (R)-4'-Phosphopantothenoyl-L-cysteine. CTP + D-4'-Phosphopantothenate + L-Cysteine <=> CMP + Diphosphate + (R)-4'-Phosphopantothenoyl-L-cysteine (R04231, EC 6.3.2.5). Catalysed by phosphopantothenate---cysteine ligase (CTP): M395_03370.
3) (R)-4'-Phosphopantothenoyl-L-cysteine => Pantetheine 4'-phosphate. (R)-4'-Phosphopantothenoyl-L-cysteine <=> Pantetheine 4'-phosphate + CO2 (R03269, EC 4.1.1.36). Catalysed by phosphopantothenoylcysteine decarboxylase: M395_03365.
4) Pantetheine 4'-phosphate <=> Dephospho-CoA. ATP + Pantetheine 4'-phosphate <=> Diphosphate + Dephospho-CoA (R03035, EC 2.7.7.3). Catalysed by pantetheine-phosphate adenylyltransferase: M395_07685.
5) Dephospho-CoA => CoA. ATP + Dephospho-CoA <=> ADP + CoA (R00130, EC 2.7.1.24). Catalysed by dephospho-CoA kinase: M395_06170.

[Further reactions]
- 2-Dehydropantoate <=> (R)-Pantoate. (R)-Pantoate + NADP+ <=> 2-Dehydropantoate + NADPH + H+ (R02472, EC 1.1.1.169). Catalysed by 2-dehydropantoate 2-reductase: M395_03130.
- L-Valine <=> 3-Methyl-2-oxobutanoic acid. L-Valine + 2-Oxoglutarate <=> 3-Methyl-2-oxobutanoic acid + L-Glutamate (R01214, EC 2.6.1.42). Catalysed by branched-chain amino acid aminotransferase: M395_07955.
- CoA + Apo-[acyl-carrier protein] => Acyl-carrier protein + Adenosine 3',5'-bisphosphate. CoA + Apo-[acyl-carrier protein] <=> Adenosine 3',5'-bisphosphate + Acyl-carrier protein (R01625, EC 2.7.8.7). Catalysed by holo-[acyl-carrier protein] synthase: M395_01015.
- Pyruvate => (S)-2-Acetolactate. (S)-2-Acetolactate + CO2 <=> 2 Pyruvate (R00226, EC 2.2.1.6). Catalysed by acetolactate synthase I/II/III large subunit: M395_05045.
- Pantetheine => Pantetheine 4'-phosphate. ATP + Pantetheine <=> ADP + Pantetheine 4'-phosphate (R02971, EC 2.7.1.33). Catalysed by type I pantothenate kinase: M395_00180.
- N-((R)-Pantothenoyl)-L-cysteine => (R)-4'-Phosphopantothenoyl-L-cysteine. ATP + N-((R)-Pantothenoyl)-L-cysteine <=> ADP + (R)-4'-Phosphopantothenoyl-L-cysteine (R04391, EC 2.7.1.33). Catalysed by type I pantothenate kinase: M395_00180.

[Modules complete in this genome]
- Coenzyme A biosynthesis, pantothenate => CoA (M00120)
